Aflatoxin biosynthesis in Lactococcus garvieae (strain ATCC 49156 / DSM 6783 / NCIMB 13208 / YT-3)
Subsystem of Path2Models BMID000000141281, a genome-scale metabolic model of Lactococcus garvieae (strain ATCC 49156 / DSM 6783 / NCIMB 13208 / YT-3). It holds 1 reaction and 4 genes.
The model assigns no subsystems; reactions are grouped by the KEGG pathway of their KEGG reaction, so a group may be only a fragment of its pathway. Arrows are two-way because the pipeline did not curate directions.

1. Acetyl-CoA:carbon-dioxide ligase (ADP-forming), EC 6.4.1.2
   H(+) + malonyl-CoA(5-) + ADP + phosphate <-> acetyl-CoA(4-) + ATP + bicarbonate  (intracellular)
   Genes: LCGT_0518 or LCGT_0520 or LCGT_0522 or LCGT_0523